Terpenoid backbone biosynthesis in Streptomyces venezuelae
Subsystem of 54571.0 (lanl/friendlyNets), a genome-scale metabolic model of Streptomyces venezuelae. It holds 16 reactions and 12 genes.
The model file names no subsystems; reactions are grouped by the subsystem or pathway that their identifiers have in BiGG, VMH, KEGG or MetaCyc, so a group may be only a fragment of its pathway.

reaction | equation | compartment | EC | gene rule | PMID
1-Deoxy-D-xylulose-5-phosphate isomeroreductase | 2-C-methyl-D-erythritol4-phosphate + NADP <-> 1-deoxy-D-xylulose5-phosphate + NADPH + H+ | cytosol | 1.1.1.267 | WP_015036530.1 | -
CTP: 2-C-Methyl-D-erythritol 4-phosphate cytidylyltransferase | CTP + 2-C-methyl-D-erythritol4-phosphate -> PPi + 4--cytidine5-diphospho-2-C-methyl-D-erythritol | cytosol | 2.7.7.60 | WP_015035164.1 | -
ATP:4-(Cytidine 5'-diphospho)-2-C-methyl-D-erythritol 2-phosphotransferase | 4--cytidine5-diphospho-2-C-methyl-D-erythritol + ATP -> ADP + H+ + 2-phospho-4--cytidine5-diphospho-2-C-methyl-D-erythritol | cytosol | 2.7.1.148 | WP_015034170.1 | -
2-Phospho-4-(cytidine 5'-diphospho)-2-C-methyl-D-erythritol CMP-lyase (cyclizing) | 2-phospho-4--cytidine5-diphospho-2-C-methyl-D-erythritol <-> 2-C-methyl-D-erythritol2-4-cyclodiphosphate + CMP | cytosol | 4.6.1.12 | WP_015035165.1 | -
(E)-4-hydroxy-3-methylbut-2-en-1-yl-diphosphate:oxidized ferredoxinoxidoreductase (hydrating) | 2 H+ + 2-C-methyl-D-erythritol2-4-cyclodiphosphate + 2 Reducedferredoxin -> H2O + 1-Hydroxy-2-methyl-2-butenyl 4-diphosphate + 2 Oxidizedferredoxin | cytosol | 1.17.7.1 | - | -
1-hydroxy-2-methyl-2-(E)-butenyl 4-diphosphate reductase (dmpp) | 1-Hydroxy-2-methyl-2-butenyl 4-diphosphate + NADH + H+ -> H2O + NAD + DMAPP | cytosol | 1.17.1.2 | WP_071891471.1 | -
Isopentenyl-diphosphate delta3-delta2-isomerase | Isopentenyldiphosphate <-> DMAPP | cytosol | 5.3.3.2 | WP_041663131.1 | -
Dimethylallyl-diphosphate:isopentenyl-diphosphate | Isopentenyldiphosphate + DMAPP -> PPi + H+ + Geranyldiphosphate | cytosol | 2.5.1.1 | - | -
Geranyl-diphosphate:isopentenyl-diphosphate geranyltrans-transferase | Geranyldiphosphate + Isopentenyldiphosphate -> PPi + H+ + Farnesyldiphosphate | cytosol | 2.5.1.10 | WP_181399407.1 or WP_015036100.1 | -
trans,trans-Farnesyl-diphosphate:isopentenyl-diphosphate farnesyltranstransferase | Isopentenyldiphosphate + Farnesyldiphosphate -> Geranylgeranyl diphosphate + PPi + H+ | cytosol | 2.5.1.29 | WP_015031263.1 | -
geranylgeranyl-diphosphate:isopentenyl-diphosphate transferase (adding 2 isopentenyl units) | 2 Isopentenyldiphosphate + Geranylgeranyl diphosphate -> 2 PPi + 2 H+ + all-trans-Hexaprenyl diphosphate | cytosol | 2.5.1.82 | - | -
geranyl-diphosphate:isopentenyl-diphosphate transtransferase (adding 7 isopentenyl units) | 7 Isopentenyldiphosphate + Geranyldiphosphate -> 7 PPi + 7 H+ + Solanesyl diphosphate | cytosol | 2.5.1.84 | WP_015035483.1 | -
Z-farnesyl diphosphate synthase | Isopentenyldiphosphate + Geranyldiphosphate -> PPi + H+ + (2Z,6E)-Farnesyl diphosphate | cytosol | 2.5.1.68 | WP_015035881.1 | -
(2Z,6E)-farnesyl-diphosphate:isopentenyl-diphosphate farnesylcistransferase (adding 7 isopentenyl units) | (2Z,6E)-Farnesyl diphosphate + 7 Isopentenyldiphosphate -> (2Z,6Z,10Z,14Z,18Z,22Z,26Z,30Z,34E)-Decaprenyl diphosphate + 7 PPi + 7 H+ | cytosol | 2.5.1.86 | WP_015033504.1 | -
isopentenyl-diphosphate:NAD(P)+ oxidoreductase | NADPH + H+ + 1-Hydroxy-2-methyl-2-butenyl 4-diphosphate -> H2O + NADP + Isopentenyldiphosphate | cytosol | 1.17.1.2 | WP_071891471.1 | -
(2E,6E)-farnesyl-diphosphate:isopentenyl-diphosphate cistransferase (adding 8 isopentenyl units) | 7 Isopentenyldiphosphate + trans,trans,cis-Geranylgeranyl diphosphate -> 7 PPi + 7 H+ + Bactoprenyl diphosphate | cytosol | 2.5.1.31 | - | -

Genes: WP_015031263.1, WP_015036530.1, WP_041663131.1, WP_015035165.1, WP_015034170.1, WP_071891471.1, WP_015035164.1, WP_181399407.1, WP_015036100.1, WP_015035483.1, WP_015033504.1, WP_015035881.1